Transport [erm, mm] in Saccharomyces cerevisiae S288C
Subsystem of The Consensus Genome-Scale Metabolic Model of Yeast (hongzhonglu/digital_cell_course), a genome-scale metabolic model of Saccharomyces cerevisiae S288C. It holds 30 reactions.

1. phosphatidate (1-16:0, 2-16:1) transport, ER membrane-mitochondrial membrane
   phosphatidate (1-16:0, 2-16:1) [endoplasmic reticulum membrane] <-> phosphatidate (1-16:0, 2-16:1) [mitochondrial membrane]

2. phosphatidate (1-16:1, 2-16:1) transport, ER membrane-mitochondrial membrane
   phosphatidate (1-16:1, 2-16:1) [endoplasmic reticulum membrane] <-> phosphatidate (1-16:1, 2-16:1) [mitochondrial membrane]

3. phosphatidate (1-18:0, 2-16:1) transport, ER membrane-mitochondrial membrane
   phosphatidate (1-18:0, 2-16:1) [endoplasmic reticulum membrane] <-> phosphatidate (1-18:0, 2-16:1) [mitochondrial membrane]

4. phosphatidate (1-18:1, 2-16:1) transport, ER membrane-mitochondrial membrane
   phosphatidate (1-18:1, 2-16:1) [endoplasmic reticulum membrane] <-> phosphatidate (1-18:1, 2-16:1) [mitochondrial membrane]

5. phosphatidate (1-16:0, 2-18:1) transport, ER membrane-mitochondrial membrane
   phosphatidate (1-16:0, 2-18:1) [endoplasmic reticulum membrane] <-> phosphatidate (1-16:0, 2-18:1) [mitochondrial membrane]

6. phosphatidate (1-16:1, 2-18:1) transport, ER membrane-mitochondrial membrane
   phosphatidate (1-16:1, 2-18:1) [endoplasmic reticulum membrane] <-> phosphatidate (1-16:1, 2-18:1) [mitochondrial membrane]

7. phosphatidyl-L-serine (1-16:0, 2-16:1) transport, ER membrane-mitochondrial membrane
   phosphatidyl-L-serine (1-16:0, 2-16:1) [endoplasmic reticulum membrane] <-> phosphatidyl-L-serine (1-16:0, 2-16:1) [mitochondrial membrane]

8. phosphatidyl-L-serine (1-16:1, 2-16:1) transport, ER membrane-mitochondrial membrane
   phosphatidyl-L-serine (1-16:1, 2-16:1) [endoplasmic reticulum membrane] <-> phosphatidyl-L-serine (1-16:1, 2-16:1) [mitochondrial membrane]

9. phosphatidyl-L-serine (1-18:0, 2-16:1) transport, ER membrane-mitochondrial membrane
   phosphatidyl-L-serine (1-18:0, 2-16:1) [endoplasmic reticulum membrane] <-> phosphatidyl-L-serine (1-18:0, 2-16:1) [mitochondrial membrane]

10. phosphatidyl-L-serine (1-18:1, 2-16:1) transport, ER membrane-mitochondrial membrane
   phosphatidyl-L-serine (1-18:1, 2-16:1) [endoplasmic reticulum membrane] <-> phosphatidyl-L-serine (1-18:1, 2-16:1) [mitochondrial membrane]

11. phosphatidyl-L-serine (1-16:0, 2-18:1) transport, ER membrane-mitochondrial membrane
   phosphatidyl-L-serine (1-16:0, 2-18:1) [endoplasmic reticulum membrane] <-> phosphatidyl-L-serine (1-16:0, 2-18:1) [mitochondrial membrane]

12. phosphatidyl-L-serine (1-16:1, 2-18:1) transport, ER membrane-mitochondrial membrane
   phosphatidyl-L-serine (1-16:1, 2-18:1) [endoplasmic reticulum membrane] <-> phosphatidyl-L-serine (1-16:1, 2-18:1) [mitochondrial membrane]

13. phosphatidyl-L-serine (1-18:0, 2-18:1) transport, ER membrane-mitochondrial membrane
   phosphatidyl-L-serine (1-18:0, 2-18:1) [endoplasmic reticulum membrane] <-> phosphatidyl-L-serine (1-18:0, 2-18:1) [mitochondrial membrane]

14. phosphatidyl-L-serine (1-18:1, 2-18:1) transport, ER membrane-mitochondrial membrane
   phosphatidyl-L-serine (1-18:1, 2-18:1) [endoplasmic reticulum membrane] <-> phosphatidyl-L-serine (1-18:1, 2-18:1) [mitochondrial membrane]

15. phosphatidylethanolamine (1-16:0, 2-16:1) transport, mitochondrial membrane-ER membrane
   phosphatidylethanolamine (1-16:0, 2-16:1) [mitochondrial membrane] <-> phosphatidylethanolamine (1-16:0, 2-16:1) [endoplasmic reticulum membrane]

16. phosphatidylethanolamine (1-16:1, 2-16:1) transport, mitochondrial membrane-ER membrane
   phosphatidylethanolamine (1-16:1, 2-16:1) [mitochondrial membrane] <-> phosphatidylethanolamine (1-16:1, 2-16:1) [endoplasmic reticulum membrane]

17. phosphatidylethanolamine (1-18:0, 2-16:1) transport, mitochondrial membrane-ER membrane
   phosphatidylethanolamine (1-18:0, 2-16:1) [mitochondrial membrane] <-> phosphatidylethanolamine (1-18:0, 2-16:1) [endoplasmic reticulum membrane]

18. phosphatidylethanolamine (1-18:1, 2-16:1) transport, mitochondrial membrane-ER membrane
   phosphatidylethanolamine (1-18:1, 2-16:1) [mitochondrial membrane] <-> phosphatidylethanolamine (1-18:1, 2-16:1) [endoplasmic reticulum membrane]

19. phosphatidylethanolamine (1-16:0, 2-18:1) transport, mitochondrial membrane-ER membrane
   phosphatidylethanolamine (1-16:0, 2-18:1) [mitochondrial membrane] <-> phosphatidylethanolamine (1-16:0, 2-18:1) [endoplasmic reticulum membrane]

20. phosphatidylethanolamine (1-16:1, 2-18:1) transport, mitochondrial membrane-ER membrane
   phosphatidylethanolamine (1-16:1, 2-18:1) [mitochondrial membrane] <-> phosphatidylethanolamine (1-16:1, 2-18:1) [endoplasmic reticulum membrane]

21. phosphatidylethanolamine (1-18:0, 2-18:1) transport, mitochondrial membrane-ER membrane
   phosphatidylethanolamine (1-18:0, 2-18:1) [mitochondrial membrane] <-> phosphatidylethanolamine (1-18:0, 2-18:1) [endoplasmic reticulum membrane]

22. phosphatidylethanolamine (1-18:1, 2-18:1) transport, mitochondrial membrane-ER membrane
   phosphatidylethanolamine (1-18:1, 2-18:1) [mitochondrial membrane] <-> phosphatidylethanolamine (1-18:1, 2-18:1) [endoplasmic reticulum membrane]

23. phosphatidylcholine (1-16:0, 2-16:1) transport, ER membrane-mitochondrial membrane
   phosphatidylcholine (1-16:0, 2-16:1) [endoplasmic reticulum membrane] <-> phosphatidylcholine (1-16:0, 2-16:1) [mitochondrial membrane]

24. phosphatidylcholine (1-16:1, 2-16:1) transport, ER membrane-mitochondrial membrane
   phosphatidylcholine (1-16:1, 2-16:1) [endoplasmic reticulum membrane] <-> phosphatidylcholine (1-16:1, 2-16:1) [mitochondrial membrane]

25. phosphatidylcholine (1-18:0, 2-16:1) transport, ER membrane-mitochondrial membrane
   phosphatidylcholine (1-18:0, 2-16:1) [endoplasmic reticulum membrane] <-> phosphatidylcholine (1-18:0, 2-16:1) [mitochondrial membrane]

26. phosphatidylcholine (1-18:1, 2-16:1) transport, ER membrane-mitochondrial membrane
   phosphatidylcholine (1-18:1, 2-16:1) [endoplasmic reticulum membrane] <-> phosphatidylcholine (1-18:1, 2-16:1) [mitochondrial membrane]

27. phosphatidylcholine (1-16:0, 2-18:1) transport, ER membrane-mitochondrial membrane
   phosphatidylcholine (1-16:0, 2-18:1) [endoplasmic reticulum membrane] <-> phosphatidylcholine (1-16:0, 2-18:1) [mitochondrial membrane]

28. phosphatidylcholine (1-16:1, 2-18:1) transport, ER membrane-mitochondrial membrane
   phosphatidylcholine (1-16:1, 2-18:1) [endoplasmic reticulum membrane] <-> phosphatidylcholine (1-16:1, 2-18:1) [mitochondrial membrane]

29. phosphatidylcholine (1-18:0, 2-18:1) transport, ER membrane-mitochondrial membrane
   phosphatidylcholine (1-18:0, 2-18:1) [endoplasmic reticulum membrane] <-> phosphatidylcholine (1-18:0, 2-18:1) [mitochondrial membrane]

30. phosphatidylcholine (1-18:1, 2-18:1) transport, ER membrane-mitochondrial membrane
   phosphatidylcholine (1-18:1, 2-18:1) [endoplasmic reticulum membrane] <-> phosphatidylcholine (1-18:1, 2-18:1) [mitochondrial membrane]